Atrazine degradation in Lactobacillus gasseri
Subsystem of Lactobacillus gasseri 224-1 (Tjmoutinho/Lactobacillus), a genome-scale metabolic model of Lactobacillus gasseri. It holds 4 reactions and 3 genes.
The model file names no subsystems; reactions are grouped by the subsystem or pathway that their identifiers have in BiGG, VMH, KEGG or MetaCyc, so a group may be only a fragment of its pathway.

1. rxn04779, EC 3.5.4.-
   H2O + H+ + Cyromazine ⇌ NH3 + N-Cyclopropylammeline  (cytosol)
   Genes: 679196_._3_._peg_._1850

2. rxn04780, EC 3.5.4.-
   H2O + H+ + N-Cyclopropylammeline ⇌ NH3 + N-Cyclopropylammelide  (cytosol)
   Genes: 679196_._3_._peg_._1850

3. rxn04781, EC 3.5.4.-
   H2O + H+ + N-Cyclopropylammelide ⇌ Cyanuric acid + Cyclopropylamine  (cytosol)
   Genes: 679196_._3_._peg_._1850

4. biuret amidohydrolase, EC 3.5.1.84
   H2O + Biuret ⇌ NH3 + Allophanate  (cytosol)
   Genes: 679196_._3_._peg_._1004 or 679196_._3_._peg_._83

Genes: 679196_._3_._peg_._1850, 679196_._3_._peg_._1004, 679196_._3_._peg_._83